One subsystem of 1896981.0 (lanl/friendlyNets), a genome-scale metabolic model of Clostridium sp. 28_17: 3 reactions and 3 genes.
The model file names no subsystems; reactions are grouped by the subsystem or pathway that their identifiers have in BiGG, VMH, KEGG or MetaCyc, so a group may be only a fragment of its pathway.

reaction | equation | compartment | EC | gene rule | PMID
Sedoheptulose 1,7-bisphosphate D-glyceraldehyde-3-phosphate-lyase | Sedoheptulose 1,7-bisphosphate <=> D-Erythrose4-phosphate + Glycerone-phosphate | cytosol | 4.1.2.-, 4.1.2.13 | OKZ61528.1 | -
D-Fructose 6-phosphate:D-glyceraldehyde-3-phosphate glycolaldehyde transferase | D-fructose-6-phosphate + Glyceraldehyde3-phosphate <=> D-Xylulose5-phosphate + D-Erythrose4-phosphate | cytosol | 2.2.1.1 | OKZ62907.1 or OKZ61827.1 | -
D-fructose-6-phosphate D-erythrose-4-phosphate-lyase (adding phosphate, acetyl-phosphate-forming) | 6-O-phosphonato-beta-D-fructofuranose + Phosphate => H2O + Acetylphosphate + D-Erythrose4-phosphate | cytosol | 4.1.2.22 | - | -

Genes: OKZ61528.1, OKZ62907.1, OKZ61827.1

Subsystem: Carbon fixation in photosynthetic organisms